AGORA2 Staphylococcus aureus subsp aureus CIG1605: Glyoxylate and dicarboxylate metabolism
Organism: Staphylococcus aureus subsp aureus CIG1605
7 reactions and 9 genes.

- Formate + NAD+ → CO2 + NADH in the cytosol. Formate Dehydrogenase (EC 1.2.1.2), encoded by DH35_RS05225 or DH35_RS07950 or DH35_RS05085.
- CO2 + glycolaldehyde → H+ + 3-hydroxypyruvate in the cytosol. Glycoaldehyde:CO2 ligase (EC 4.1.1.40), no gene assigned.
- Oxidized ferredoxin + 2 L-glutamate ⇌ 2-Oxoglutarate + Reduced ferredoxin + L-glutamine in the cytosol. glu-L[c]:ferredoxin oxidoreductase (transaminating) (EC 1.4.7.1), encoded by DH35_RS05965.
- glyoxylate + H2O + NAD+ → 2 H+ + NADH + oxalate(2-) in the cytosol. Glyoxylate Oxidase, encoded by DH35_RS18135 or DH35_RS12740.
- glyoxylate + H+ + NADH → glycolate + NAD+ in the cytosol. Glycolate dehydrogenase (NAD) (EC 1.1.1.26), encoded by (DH35_RS05200 or DH35_RS11385) and (DH35_RS11385 or DH35_RS05200).
- glyoxylate + H+ + NADPH → glycolate + NADP+ in the cytosol. Glycolate Dehydrogenase (NADP) (EC 1.1.1.79), encoded by (DH35_RS11385 or DH35_RS05200) and (DH35_RS11385 or DH35_RS05200).
- 2-phosphonatoglycolate(3-) + H2O → glycolate + phosphate in the cytosol. Phosphoglycolate Phosphatase (EC 3.1.3.18), encoded by DH35_RS05280.